MCF7_ecModel_deletions_AcCoA (SysBioChalmers/EnzymeConstrained_humanModels): Alanine, aspartate and glutamate metabolism
Organism: Homo sapiens
36 reactions and 26 genes.

1. (No1) (HMR_3822No1)
   1-pyrroline-5-carboxylate [mitochondria] + 2 H2O [mitochondria] + NAD+ [mitochondria] + 2.31481e-05 prot_P30038 [extracellular] => glutamate [mitochondria] + H+ [mitochondria] + NADH [mitochondria]
   Genes: ALDH4A1

2. (reversible) (arm) (arm_HMR_3802_REV)
   glutamate + H2O + NAD+ => pmet_HMR_3802_REV  (mitochondria)
   Genes: GLUD1 or GLUD2

3. (reversible) (arm) (arm_HMR_3804_REV)
   glutamate + H2O + NADP+ => pmet_HMR_3804_REV  (mitochondria)
   Genes: GLUD1 or GLUD2

4. (reversible) (No1) (HMR_3827_REVNo1)
   glutamate [mitochondria] + OAA [mitochondria] + 6.31313e-07 prot_P00505 [extracellular] => AKG [mitochondria] + aspartate [mitochondria]
   Genes: GOT2

5. (arm) (arm_HMR_3802)
   AKG + H+ + NADH + NH3 => pmet_HMR_3802  (mitochondria)
   Genes: GLUD1 or GLUD2

6. (arm) (arm_HMR_3804)
   AKG + H+ + NADPH + NH3 => pmet_HMR_3804  (mitochondria)
   Genes: GLUD1 or GLUD2

7. (No1) (HMR_3827No1)
   AKG [mitochondria] + aspartate [mitochondria] + 6.31313e-07 prot_P00505 [extracellular] => glutamate [mitochondria] + OAA [mitochondria]
   Genes: GOT2

8. (reversible) (No1) (HMR_4109_REVNo1)
   glutamate [mitochondria] + pyruvate [mitochondria] + 3.21502e-05 prot_Q8TD30 [extracellular] => AKG [mitochondria] + alanine [mitochondria]
   Genes: GPT2

9. (No1) (HMR_3865No1)
   3-sulfinoalanine [mitochondria] + AKG [mitochondria] + 6.31313e-07 prot_P00505 [extracellular] => 3-sulfinylpyruvic acid [mitochondria] + glutamate [mitochondria]
   Genes: GOT2

10. (reversible) (No1) (HMR_4693_REVNo1)
   glutamate [mitochondria] + succinate semialdehyde [mitochondria] + 9.52381e-06 prot_P80404 [extracellular] => 4-aminobutyrate [mitochondria] + AKG [mitochondria]
   Genes: ABAT

11. (No1) (HMR_4693No1)
   4-aminobutyrate [mitochondria] + AKG [mitochondria] + 9.52381e-06 prot_P80404 [extracellular] => glutamate [mitochondria] + succinate semialdehyde [mitochondria]
   Genes: ABAT

12. (No1) (HMR_4287No1)
   H2O [mitochondria] + NADP+ [mitochondria] + succinate semialdehyde [mitochondria] + 1.18044e-07 prot_P00338 [extracellular] => H+ [mitochondria] + NADPH [mitochondria] + succinate [mitochondria]
   Genes: LDHA

13. (arm) (arm_HMR_4285)
   H2O + NAD+ + succinate semialdehyde => pmet_HMR_4285  (mitochondria)
   Genes: ALDH5A1 or KIAA0319

14. (No1) (HMR_4109No1)
   AKG [mitochondria] + alanine [mitochondria] + 2.47192e-06 prot_Q8TD30 [extracellular] => glutamate [mitochondria] + pyruvate [mitochondria]
   Genes: GPT2

15. (arm) (arm_HMR_4197)
   glutamine + pyruvate => pmet_HMR_4197  (mitochondria)
   Genes: AADAT or KYAT3

16. (No1) (HMR_3862No1)
   asparagine [mitochondria] + H2O [mitochondria] + 8.70777e-05 prot_Q7L266 [extracellular] => aspartate [mitochondria] + NH3 [mitochondria]
   Genes: ASRGL1

17. (No1) (HMR_3870No1)
   GSSG [mitochondria] + H+ [mitochondria] + NADPH [mitochondria] + 1.32275e-06 prot_P00390 [extracellular] => 2 GSH [mitochondria] + NADP+ [mitochondria]
   Genes: GSR

18. (No1) (HMR_3892No1)
   glutamine [mitochondria] + H2O [mitochondria] + 1.26263e-05 prot_O94925 [extracellular] => glutamate [mitochondria] + NH3 [mitochondria]
   Genes: GLS

19. (No1) (HMR_4115No1)
   2-oxoglutaramate [mitochondria] + H2O [mitochondria] + 1.5873e-05 prot_Q9NQR4 [extracellular] => AKG [mitochondria] + NH3 [mitochondria]
   Genes: NIT2

20. (No1) (HMR_4118No1)
   GSSG [cytosol] + H+ [cytosol] + NADPH [cytosol] + 1.32275e-06 prot_P00390 [extracellular] => 2 GSH [cytosol] + NADP+ [cytosol]
   Genes: GSR

21. HMR_7642
   D-alanine => alanine  (cytosol)
   Genes: PLPBP

22. (reversible) (HMR_7642_REV)
   alanine => D-alanine  (cytosol)
   Genes: PLPBP

23. (No1) (HMR_3899No1)
   AKG [cytosol] + alanine [cytosol] + 2.47192e-06 prot_P24298 [extracellular] => glutamate [cytosol] + pyruvate [cytosol]
   Genes: GPT

24. (No1) (HMR_3890No1)
   ATP [cytosol] + glutamate [cytosol] + NH3 [cytosol] + 5.27093e-06 prot_P15104 [extracellular] => ADP [cytosol] + glutamine [cytosol] + Pi [cytosol]
   Genes: GLUL

25. (No1) (HMR_9802No1)
   glutamine [cytosol] + H2O [cytosol] + 1.26263e-05 prot_Q9UI32 [extracellular] => glutamate [cytosol] + NH3 [cytosol]
   Genes: GLS2

26. (reversible) (No1) (HMR_3829_REVNo1)
   glutamate [cytosol] + OAA [cytosol] + 8.62664e-07 prot_P17174 [extracellular] => AKG [cytosol] + aspartate [cytosol]
   Genes: GOT1

27. (No1) (HMR_3829No1)
   AKG [cytosol] + aspartate [cytosol] + 8.62664e-07 prot_P17174 [extracellular] => glutamate [cytosol] + OAA [cytosol]
   Genes: GOT1

28. (reversible) (No1) (HMR_3899_REVNo1)
   glutamate [cytosol] + pyruvate [cytosol] + 3.21502e-05 prot_P24298 [extracellular] => AKG [cytosol] + alanine [cytosol]
   Genes: GPT

29. (No1) (HMR_3811No1)
   aspartate [cytosol] + ATP [cytosol] + citrulline [cytosol] + 2.145e-05 prot_P00966 [extracellular] => AMP [cytosol] + argininosuccinate [cytosol] + PPi [cytosol]
   Genes: ASS1

30. (reversible) (arm) (arm_HMR_3813_REV)
   argininosuccinate => pmet_HMR_3813_REV  (cytosol)
   Genes: ASL or CRCP

31. (No1) (HMR_3831No1)
   aspartate [cytosol] + 1.36032e-06 prot_P07954 [extracellular] => fumarate [cytosol] + NH3 [cytosol]
   Genes: FH

32. (arm) (arm_HMR_3813)
   arginine + fumarate => pmet_HMR_3813  (cytosol)
   Genes: ASL or CRCP

33. (No1) (HMR_3903No1)
   aspartate [cytosol] + ATP [cytosol] + glutamine [cytosol] + H2O [cytosol] + 0.000163399 prot_P08243 [extracellular] => AMP [cytosol] + asparagine [cytosol] + glutamate [cytosol] + PPi [cytosol]
   Genes: ASNS

34. (No1) (HMR_4172No1)
   asparagine [cytosol] + H2O [cytosol] + 8.70777e-05 prot_Q7L266 [extracellular] => aspartate [cytosol] + NH3 [cytosol]
   Genes: ASRGL1

35. (No1) (HMR_4196No1)
   glutamine [cytosol] + pyruvate [cytosol] + 9.57854e-06 prot_Q16773 [extracellular] => 2-oxoglutaramate [cytosol] + alanine [cytosol]
   Genes: KYAT1

36. (No1) (HMR_4114No1)
   2-oxoglutaramate [cytosol] + H2O [cytosol] + 1.5873e-05 prot_Q9NQR4 [extracellular] => AKG [cytosol] + NH3 [cytosol]
   Genes: NIT2